AGORA2 Enterococcus faecium UAA210, a genome-scale metabolic model of Enterococcus faecium UAA210: subsystems with one or two reactions

- 2-Hydroxymuconate <=> 4-Oxalocrotonate in the cytosol. 4-oxalocrotonate tautomerase (EC 5.3.2.6), encoded by UE9_RS09775.
- 2-Carboxy-2,5-dihydro-5-oxofuran-2-acetate + proton => 5-Oxo-4,5-dihydrofuran-2-acetate + Carbon dioxide in the cytosol. 4-carboxymuconolactone decarboxylase (EC 4.1.1.44), encoded by UE9_RS12895.
Subsystem: Benzoate degradation

- (S)-2-Acetolactate + proton => (R)-Acetoin + Carbon dioxide in the cytosol. acetolactate decarboxylase (EC 4.1.1.5), encoded by UE9_RS13005.
- (R)-Acetoin + Coenzyme A + Nicotinamide adenine dinucleotide <=> Acetaldehyde + Acetyl-CoA + proton + Nicotinamide adenine dinucleotide - reduced in the cytosol. acetoin dehydrogenase complex (EC 2.3.1.190), no gene assigned.
Subsystem: Butanoate metabolism

- acyl carrier protein + Acetyl-CoA <=> Acetyl-ACP + Coenzyme A in the cytosol. Acetyl Coenzyme A Acp Transacylase (EC 2.3.1.38), encoded by UE9_RS09685 and UE9_RS09665.
- acyl carrier protein + Malonyl-CoA <=> Coenzyme A + Malonyl-[acyl-carrier protein] in the cytosol. Malonyl Coenzyme A-Acp Transacylase (EC 2.3.1.85), encoded by UE9_RS09675.
Subsystem: Fatty acid oxidation

- (2-Aminoethyl)phosphonate + Pyruvate => L-alanine + Phosphonoacetaldehyde in the cytosol. 2 aminoethylphosphonate pyruvate transaminase (EC 2.6.1.37), encoded by UE9_RS17145.
Subsystem: Phosphonate and phosphinate metabolism

- L-ascorbate-6-phosphate + Water => 3-keto-L-gulonate-6-phosphate + proton in the cytosol. L-ascorbate 6-phosphate lactonase (EC 3.1.1.-), encoded by UE9_RS11885.
Subsystem: Ascorbate and aldarate metabolism

- Holocarboxylase (biotin covalent bound to Lys residue of apoC) + ATP + Bicarbonate => ADP + Carboxybiotin-carboxyl-carrier protein + proton + hydrogenphosphate in the cytosol. biotin-carboxyl-carrier-protein:carbon-dioxide ligase (ADP-forming), encoded by UE9_RS09700 and unknown gene and UE9_RS06360 and UE9_RS09690.
Subsystem: Biotin metabolism

- Coproporphyrinogen III + 2 proton + O2 => 2 Carbon dioxide + 2 Water + Protoporphyrinogen IX in the cytosol. Coproporphyrinogen Oxidase (O2 Required) (EC 1.3.3.3), encoded by UE9_RS12460.
Subsystem: Heme synthesis

- dTTP + D-Glucose 1-phosphate + proton => dTDP-glucose(2-) + Diphosphate in the cytosol. Glucose-1-Phosphate Thymidylyltransferase (EC 2.7.7.24), encoded by UE9_RS09390.
- dTDP-glucose(2-) => dTDP-4-dehydro-6-deoxy-alpha-D-glucose(2-) + Water in the cytosol. DTDPglucose 4, 6-Dehydratase (EC 4.2.1.46), encoded by UE9_RS09400.
Subsystem: Nucleotide sugar metabolism

- L-Glutamate 5-semialdehyde => 1-Pyrroline-5-carboxylate + Water + proton in the cytosol. L-Glutamate 5-Semialdehyde Dehydratase (Spontaneous), no gene assigned.
- Carbamoyl phosphate + Ornithine <=> L-citrulline + proton + hydrogenphosphate in the cytosol. ornithine carbamoyltransferase (EC 2.1.3.3), encoded by 1158635.3.1524_21.peg.
Subsystem: Urea cycle

- Water + Lactulose => D-Fructose + D-Galactose in the cytosol. B-galactosidase (Lactulose), encoded by 1158635.3.2083_13.peg or 1158635.3.2084_14.peg.
Subsystem: Heparan sulfate degradation

- ATP + L-glutamate + tRNA (Glu) => AMP + L-Glutamyl-tRNA(Glu) + Diphosphate in the cytosol. Glutamyl-tRNA synthetase (EC 6.1.1.17), encoded by UE9_RS05875.
Subsystem: tRNA Charging

- Carbon dioxide + Water <=> proton + Bicarbonate in the cytosol. Carboxylic Acid Dissociation (EC 4.2.1.1), no gene assigned.
Subsystem: Miscellaneous

- Water + L-Histidinol phosphate => L-Histidinol + hydrogenphosphate in the cytosol. histidinol-phosphatase (EC 3.1.3.15), encoded by 1158635.3.1515_11.peg.
Subsystem: Histidine metabolism

- Water + selenomethionine <=> 2-Oxobutanoate + Methaneselenol + Ammonium in the cytosol. Cystathionine Gamma-Lyase (EC 4.4.1.1), encoded by 1158635.3.2074.peg.
Subsystem: Selenoamino acid metabolism

- Water + Isochorismate => 2,3-Dihydro-2,3-dihydroxybenzoate + Pyruvate in the cytosol. isochorismatase (EC 3.3.2.1), encoded by UE9_RS15920 or UE9_RS15150.
Subsystem: Biosynthesis of siderophore group nonribosomal peptides

- Water + Diphosphate => proton + 2 hydrogenphosphate in the cytosol. Inorganic Diphosphatase (EC 3.6.1.1), encoded by UE9_RS11235.
Subsystem: Oxidative phosphorylation

- ATP + Lipoate <=> lipoyl-AMP(1-) + Diphosphate in the cytosol. RE1944 (EC 2.3.1.65), encoded by UE9_RS09030.
Subsystem: Lipoate metabolism

- 2 proton + 2 superoxide => Hydrogen peroxide + O2 in the cytosol. Superoxide Dismutase (EC 1.15.1.1), encoded by UE9_RS09545.
- Hydrogen peroxide + Reduced thioredoxin => 2 Water + Oxidized thioredoxin in the cytosol. hydrogen peroxide reductase (thioredoxin) (EC 1.11.1.7), encoded by UE9_RS14095.
Subsystem: ROS detoxification

- dTDP-4-dehydro-6-deoxy-L-mannose(2-) + proton + Nicotinamide adenine dinucleotide phosphate - reduced <=> dTDP-L-rhamnose + Nicotinamide adenine dinucleotide phosphate in the cytosol. dTDP-4-dehydrorhamnose reductase, reversible (EC 1.1.1.133), encoded by UE9_RS09405.
Subsystem: Lipopolysaccharide biosynthesis

- Water + Peptide-L-methionine + Oxidized thioredoxin <=> Peptide-L-methionine (R)-S-oxide + Reduced thioredoxin in the cytosol. Peptide-methionine thioredoxin-disulfide S-oxidoreductase, encoded by UE9_RS04150.
Subsystem: Others

- proton + Nicotinamide adenine dinucleotide phosphate - reduced + Oxidized thioredoxin <=> Nicotinamide adenine dinucleotide phosphate + Reduced thioredoxin in the cytosol. Thioredoxin reductase (EC 1.8.1.9), encoded by UE9_RS13550 or UE9_RS08215.
Subsystem: Sulfur metabolism

- 2-Hydroxy-3-oxopropanoate + proton + Nicotinamide adenine dinucleotide - reduced => D-glycerate + Nicotinamide adenine dinucleotide in the cytosol. tartronate semialdehyde reductase irreversible, encoded by UE9_RS09645.
- 2-Hydroxy-3-oxopropanoate + proton + Nicotinamide adenine dinucleotide phosphate - reduced <=> D-glycerate + Nicotinamide adenine dinucleotide phosphate in the cytosol. tartronate semialdehyde reductase, NADP (EC 1.1.1.60), encoded by UE9_RS09645.
Subsystem: Glyoxylate and dicarboxylate metabolism

- ATP + D-glycerate => 3-Phospho-D-glycerate + ADP + proton in the cytosol. ATP:(R)-Glycerate 3-Phosphotransferase Ec:2.7.1.31, encoded by UE9_RS06285 or UE9_RS15500.
Subsystem: Unassigned